A KEGG organism pathway
Organism: Hirundo rustica (Barn swallow) (Eukaryotes > Animals > Birds > Passeriformes) (part 5 of 12)
Derived from the reference map by orthology, which does not show that the pathway is active here.

Reaction sequence 81 (genes listed for only part of it):
Step 6: 3alpha,7alpha,12alpha-Trihydroxy-5beta-cholestane <=> 3alpha,7alpha,12alpha,26-Tetrahydroxy-5beta-cholestane. 3alpha,7alpha,12alpha-Trihydroxy-5beta-cholestane + Oxygen + 2 H+ + 2 Reduced adrenal ferredoxin <=> 3alpha,7alpha,12alpha,26-Tetrahydroxy-5beta-cholestane + H2O + 2 Oxidized adrenal ferredoxin (R04807, EC 1.14.15.15). Catalysed by cholestanetriol 26-monooxygenase: 120754967.
Step 7: 3alpha,7alpha,12alpha,26-Tetrahydroxy-5beta-cholestane <=> 3alpha,7alpha,12alpha-Trihydroxy-5beta-cholestan-26-al (R08759, EC 1.14.15.15). Catalysed by cholestanetriol 26-monooxygenase: 120754967.
Step 8: 3alpha,7alpha,12alpha-Trihydroxy-5beta-cholestan-26-al <=> 3alpha,7alpha,12alpha-Trihydroxy-5beta-cholestanoate. 3alpha,7alpha,12alpha-Trihydroxy-5beta-cholestan-26-al + Oxygen + 2 H+ + 2 Reduced adrenal ferredoxin <=> 3alpha,7alpha,12alpha-Trihydroxy-5beta-cholestanoate + H2O + 2 Oxidized adrenal ferredoxin (R08761, EC 1.14.15.15). Catalysed by cholestanetriol 26-monooxygenase: 120754967.
Step 9: 3alpha,7alpha,12alpha-Trihydroxy-5beta-cholestanoate <=> (25R)-3alpha,7alpha,12alpha-Trihydroxy-5beta-cholestan-26-oyl-CoA. Reaction R08733. No gene is listed for this step.
Step 10: (25R)-3alpha,7alpha,12alpha-Trihydroxy-5beta-cholestan-26-oyl-CoA <=> (25S)-3alpha,7alpha,12alpha-Trihydroxy-5beta-cholestan-26-oyl-CoA (R08734, EC 5.1.99.4). Catalysed by alpha-methylacyl-CoA racemase: AMACR (120765329).
Step 11: (25S)-3alpha,7alpha,12alpha-Trihydroxy-5beta-cholestan-26-oyl-CoA <=> (24E)-3alpha,7alpha,12alpha-Trihydroxy-5beta-cholest-24-enoyl-CoA. Reaction R08735 (ACOX2), as in step 1 of reaction sequence 19.
Step 12: (24E)-3alpha,7alpha,12alpha-Trihydroxy-5beta-cholest-24-enoyl-CoA <=> (24R,25R)-3alpha,7alpha,12alpha,24-Tetrahydroxy-5beta-cholestanoyl-CoA. Reaction R04813 (HSD17B4), as in step 2 of reaction sequence 19.
Step 13: (24R,25R)-3alpha,7alpha,12alpha,24-Tetrahydroxy-5beta-cholestanoyl-CoA <=> 3alpha,7alpha,12alpha-Trihydroxy-5beta-24-oxocholestanoyl-CoA. Reaction R04812 (HSD17B4), as in step 3 of reaction sequence 19.
Step 14: 3alpha,7alpha,12alpha-Trihydroxy-5beta-24-oxocholestanoyl-CoA <=> Choloyl-CoA. Reaction R03719 (SCP2), as in step 4 of reaction sequence 19.
Step 15: Choloyl-CoA <=> Cholic acid. Choloyl-CoA + H2O <=> Cholic acid + CoA (R07296, EC 3.1.2.27). Catalysed by bile acid-CoA:amino acid N-acyltransferase: 120753731; acyl-CoA thioesterase 8: ACOT8 (120760234).
Step 16: From the product of step 2: 7alpha-Hydroxycholest-4-en-3-one <=> 7alpha-Hydroxy-5beta-cholestan-3-one. 7alpha-Hydroxy-5beta-cholestan-3-one + NADP+ <=> 7alpha-Hydroxycholest-4-en-3-one + NADPH + H+ (R04817, EC 1.3.1.3). Catalysed by 3-oxo-5-beta-steroid 4-dehydrogenase: AKR1D1.
Step 17: 7alpha-Hydroxy-5beta-cholestan-3-one <=> 3alpha,7alpha-Dihydroxy-5beta-cholestane. Reaction R04818 or R04819. No gene is listed for this step.
Step 18: 3alpha,7alpha-Dihydroxy-5beta-cholestane <=> 3alpha,7alpha,26-Trihydroxy-5beta-cholestane. 3alpha,7alpha-Dihydroxy-5beta-cholestane + Oxygen + 2 H+ + 2 Reduced adrenal ferredoxin <=> 3alpha,7alpha,26-Trihydroxy-5beta-cholestane + H2O + 2 Oxidized adrenal ferredoxin (R04806, EC 1.14.15.15). Catalysed by cholestanetriol 26-monooxygenase: 120754967.
Step 19: 3alpha,7alpha,26-Trihydroxy-5beta-cholestane <=> 3alpha,7alpha-Dihydroxy-5beta-cholestan-26-al (R08758, EC 1.14.15.15). Catalysed by cholestanetriol 26-monooxygenase: 120754967.
Step 20: 3alpha,7alpha-Dihydroxy-5beta-cholestan-26-al <=> 3alpha,7alpha-Dihydroxy-5beta-cholestanate. 3alpha,7alpha-Dihydroxy-5beta-cholestan-26-al + Oxygen + 2 H+ + 2 Reduced adrenal ferredoxin <=> 3alpha,7alpha-Dihydroxy-5beta-cholestanate + H2O + 2 Oxidized adrenal ferredoxin (R08760, EC 1.14.15.15). Catalysed by cholestanetriol 26-monooxygenase: 120754967.
Step 21: 3alpha,7alpha-Dihydroxy-5beta-cholestanate <=> (25R)-3alpha,7alpha-Dihydroxy-5beta-cholestanoyl-CoA. Reaction R08738. No gene is listed for this step.
Step 22: (25R)-3alpha,7alpha-Dihydroxy-5beta-cholestanoyl-CoA <=> (25S)-3alpha,7alpha-Dihydroxy-5beta-cholestanoyl-CoA (R08739, EC 5.1.99.4). Catalysed by alpha-methylacyl-CoA racemase: AMACR.
Step 23: (25S)-3alpha,7alpha-Dihydroxy-5beta-cholestanoyl-CoA <=> (24E)-3alpha,7alpha-Dihydroxy-5beta-cholest-24-enoyl-CoA. Reaction R08740 (ACOX2), as in step 5 of reaction sequence 19.
Step 24: (24E)-3alpha,7alpha-Dihydroxy-5beta-cholest-24-enoyl-CoA <=> (24R,25R)-3alpha,7alpha,24-Trihydroxy-5beta-cholestanoyl-CoA. Reaction R04809 (HSD17B4), as in step 6 of reaction sequence 19.
Step 25: (24R,25R)-3alpha,7alpha,24-Trihydroxy-5beta-cholestanoyl-CoA <=> 3alpha,7alpha-Dihydroxy-5beta-24-oxocholestanoyl-CoA. Reaction R04810 (HSD17B4), as in step 7 of reaction sequence 19.
Step 26: 3alpha,7alpha-Dihydroxy-5beta-24-oxocholestanoyl-CoA <=> Chenodeoxycholoyl-CoA. Reaction R04811 (SCP2), as in step 8 of reaction sequence 19.
Step 27: Chenodeoxycholoyl-CoA <=> Chenodeoxycholate. Chenodeoxycholate + CoA <=> Chenodeoxycholoyl-CoA + H2O (R03974, EC 3.1.2.27). Catalysed by bile acid-CoA:amino acid N-acyltransferase: 120753731; acyl-CoA thioesterase 8: ACOT8.

Reaction sequence 82 (genes listed for only part of it):
Step 1: trans,trans-Farnesyl diphosphate <=> Presqualene diphosphate. 2 trans,trans-Farnesyl diphosphate <=> Diphosphate + Presqualene diphosphate (R00702, EC 2.5.1.21). Catalysed by farnesyl-diphosphate farnesyltransferase: FDFT1 (120750851).
Step 2: Presqualene diphosphate <=> Squalene. Presqualene diphosphate + NADPH + H+ <=> Diphosphate + Squalene + NADP+ (R02872, EC 2.5.1.21). Catalysed by farnesyl-diphosphate farnesyltransferase: FDFT1.
Step 3: Squalene <=> (S)-2,3-Epoxysqualene. Squalene + Oxygen + [Reduced NADPH---hemoprotein reductase] <=> (S)-2,3-Epoxysqualene + [Oxidized NADPH---hemoprotein reductase] + H2O (R02874, EC 1.14.14.17). Catalysed by squalene monooxygenase: SQLE (120751751).
Step 4: (S)-2,3-Epoxysqualene <=> Lanosterol (R03199, EC 5.4.99.7). Catalysed by lanosterol synthase: LSS (120755422).
Step 5: Lanosterol <=> 4,4-Dimethyl-5alpha-cholesta-8,14,24-trien-3beta-ol. Lanosterol + 3 [Reduced NADPH---hemoprotein reductase] + 3 Oxygen <=> 4,4-Dimethyl-5alpha-cholesta-8,14,24-trien-3beta-ol + Formate + 3 [Oxidized NADPH---hemoprotein reductase] + 4 H2O (R05640, EC 1.14.14.154). Catalysed by sterol 14alpha-demethylase: 120762021.
Step 6: 4,4-Dimethyl-5alpha-cholesta-8,14,24-trien-3beta-ol <=> 14-Demethyllanosterol. 14-Demethyllanosterol + NADP+ <=> 4,4-Dimethyl-5alpha-cholesta-8,14,24-trien-3beta-ol + NADPH + H+ (R05639, EC 1.3.1.70). Catalysed by Delta14-sterol reductase: TM7SF2 (120747804); Delta14-sterol reductase (lamin-B receptor): LBR (120750579).
Step 7: 14-Demethyllanosterol <=> 4alpha-Methylzymosterol-4-carboxylate. 14-Demethyllanosterol + 6 Ferrocytochrome b5 + 3 Oxygen + 6 H+ <=> 4alpha-Methylzymosterol-4-carboxylate + 6 Ferricytochrome b5 + 4 H2O (R07509, EC 1.14.18.9). Catalysed by methylsterol monooxygenase: MSMO1 (120753252).
Step 8: 4alpha-Methylzymosterol-4-carboxylate <=> 3-Keto-4-methylzymosterol. 4alpha-Methylzymosterol-4-carboxylate + NADP+ <=> 3-Keto-4-methylzymosterol + NADPH + H+ + CO2 (R07494, EC 1.1.1.170). Catalysed by sterol-4alpha-carboxylate 3-dehydrogenase (decarboxylating): NSDHL (120762049).
Step 9: 3-Keto-4-methylzymosterol <=> 4alpha-Methylzymosterol. 3-Keto-4-methylzymosterol + NADPH + H+ <=> 4alpha-Methylzymosterol + NADP+ (R07495, EC 1.1.1.270). Catalysed by 17beta-estradiol 17-dehydrogenase / 3beta-hydroxysteroid 3-dehydrogenase: HSD17B7 (120756417).
Step 10: 4alpha-Methylzymosterol <=> 4alpha-Carboxy-5alpha-cholesta-8,24-dien-3beta-ol. 4alpha-Methylzymosterol + 6 Ferrocytochrome b5 + 3 Oxygen + 6 H+ <=> 4alpha-Carboxy-5alpha-cholesta-8,24-dien-3beta-ol + 6 Ferricytochrome b5 + 4 H2O (R12403, EC 1.14.18.9). Catalysed by methylsterol monooxygenase: MSMO1.
Step 11: 4alpha-Carboxy-5alpha-cholesta-8,24-dien-3beta-ol <=> Zymosterone. 4alpha-Carboxy-5alpha-cholesta-8,24-dien-3beta-ol + NADP+ <=> Zymosterone + NADPH + H+ + CO2 (R12404, EC 1.1.1.170). Catalysed by sterol-4alpha-carboxylate 3-dehydrogenase (decarboxylating): NSDHL.
Step 12: Zymosterone <=> Zymosterol. Zymosterone + NADPH + H+ <=> Zymosterol + NADP+ (R12405, EC 1.1.1.270). Catalysed by 17beta-estradiol 17-dehydrogenase / 3beta-hydroxysteroid 3-dehydrogenase: HSD17B7.
Step 13: Zymosterol <=> 5alpha-Cholest-8-en-3beta-ol. Zymosterol + NADPH + H+ <=> 5alpha-Cholest-8-en-3beta-ol + NADP+ (R07498, EC 1.3.1.72). Catalysed by Delta24-sterol reductase: DHCR24 (120756733).
Step 14: 5alpha-Cholest-8-en-3beta-ol <=> Lathosterol. Reaction R03353. No gene is listed for this step.
Step 15: Lathosterol <=> 7-Dehydrocholesterol. Lathosterol + 2 Ferrocytochrome b5 + Oxygen + 2 H+ <=> 7-Dehydrocholesterol + 2 Ferricytochrome b5 + 2 H2O (R07215, EC 1.14.19.20). Catalysed by Delta7-sterol 5-desaturase: SC5D (120762670).
Step 16: 7-Dehydrocholesterol <=> Cholesterol. Cholesterol + NAD+ <=> 7-Dehydrocholesterol + NADH + H+ (R01451, EC 1.3.1.21). Catalysed by 7-dehydrocholesterol reductase: DHCR7 (120754615). Alternatively: Cholesterol + NADP+ <=> 7-Dehydrocholesterol + NADPH + H+ (R01456, EC 1.3.1.21). Catalysed by 7-dehydrocholesterol reductase: DHCR7.

Reaction sequence 83 (genes listed for only part of it):
Step 1: Dolichyl phosphate D-mannose + [Protein]-L-serine <=> (Man)1 (Ser/Thr)1. Dolichyl phosphate D-mannose + [Protein]-L-serine <=> Dolichyl phosphate + G13027 (R07620, EC 2.4.1.109). Catalysed by dolichyl-phosphate-mannose-protein mannosyltransferase: POMT2 (120753837), POMT1 (120761676).
Step 2: (Man)1 (Ser/Thr)1 <=> (GlcNAc)1 (Man)1 (Ser/Thr)1. UDP-N-acetyl-D-glucosamine + G13027 <=> UDP + G13087 (R11407, EC 2.4.1.312). Catalysed by protein O-mannose beta-1,4-N-acetylglucosaminyltransferase: POMGNT2 (120761493).
Step 3: (GlcNAc)1 (Man)1 (Ser/Thr)1 <=> O-mannose core M3. G13087 + UDP-N-acetyl-D-galactosamine <=> O-mannose core M3 + UDP (R12292, EC 2.4.1.313). Catalysed by beta-1,3-N-acetylgalactosaminyltransferase 2: B3GALNT2 (120749798).
Step 4: O-mannose core M3 <=> Phospho-core M3. O-mannose core M3 + ATP <=> Phospho-core M3 + ADP (R12293, EC 2.7.1.183). Catalysed by glycoprotein-mannosyl O6-kinase: POMK (120753521).
Step 5: New starting compound: CTP + D-Ribitol 5-phosphate <=> CDP-ribitol. CTP + D-Ribitol 5-phosphate <=> Diphosphate + CDP-ribitol (R02921, EC 2.7.7.40). Catalysed by D-ribitol-5-phosphate cytidylyltransferase: CRPPA (120761220).
Step 6: CDP-ribitol + Phospho-core M3 <=> (GalNAc)1 (GlcNAc)1 (Man)1 (Rib-ol)1 (P)2 (Ser/Thr)1. Phospho-core M3 + CDP-ribitol <=> G13093 + CMP (R12294, EC 2.7.8.-). Catalysed by fukutin: FKTN (120765112).
Step 7: (GalNAc)1 (GlcNAc)1 (Man)1 (Rib-ol)1 (P)2 (Ser/Thr)1 <=> (GalNAc)1 (GlcNAc)1 (Man)1 (Rib-ol)2 (P)3 (Ser/Thr)1. Reaction R12295. No gene is listed for this step.
Step 8: (GalNAc)1 (GlcNAc)1 (Man)1 (Rib-ol)2 (P)3 (Ser/Thr)1 <=> (GalNAc)1 (GlcNAc)1 (Man)1 (Rib-ol)2 (Xyl)1 (P)3 (Ser/Thr)1. UDP-D-xylose + G13094 <=> UDP + G13095 (R12244, EC 2.4.2.61). Catalysed by alpha-dystroglycan beta1,4-xylosyltransferase: RXYLT1 (120752332).
Step 9: (GalNAc)1 (GlcNAc)1 (Man)1 (Rib-ol)2 (Xyl)1 (P)3 (Ser/Thr)1 <=> (GalNAc)1 (GlcA)1 (GlcNAc)1 (Man)1 (Rib-ol)2 (Xyl)1 (P)3 (Ser/Thr)1. G13095 + UDP-D-glucuronate <=> G13096 + UDP (R12296, EC 2.4.1.-). Catalysed by beta-1,4-glucuronyltransferase 1: B4GAT1 (120748079).
Step 10: (GalNAc)1 (GlcA)1 (GlcNAc)1 (Man)1 (Rib-ol)2 (Xyl)1 (P)3 (Ser/Thr)1 <=> (GalNAc)1 (GlcA)1 (GlcNAc)1 (Man)1 (Rib-ol)2 (Xyl)2 (P)3 (Ser/Thr)1. G13096 + UDP-D-xylose <=> G13097 + UDP (R12297, EC 2.4.2.-). Catalysed by glycosyltransferase-like protein LARGE: LARGE1 (120751611), LARGE2 (120754637).
Step 11: (GalNAc)1 (GlcA)1 (GlcNAc)1 (Man)1 (Rib-ol)2 (Xyl)2 (P)3 (Ser/Thr)1 <=> (GalNAc)1 (GlcA)2 (GlcNAc)1 (Man)1 (Rib-ol)2 (Xyl)2 (P)3 (Ser/Thr)1. G13097 + UDP-D-glucuronate <=> G13098 + UDP (R12298, EC 2.4.1.-). Catalysed by glycosyltransferase-like protein LARGE: LARGE1, LARGE2.

Reaction sequence 84 (genes listed for only part of it):
Step 1: 5-Phospho-alpha-D-ribose 1-diphosphate + L-Glutamine <=> 5-Phosphoribosylamine. 5-Phosphoribosylamine + Diphosphate + L-Glutamate <=> L-Glutamine + 5-Phospho-alpha-D-ribose 1-diphosphate + H2O (R01072, EC 2.4.2.14). Catalysed by amidophosphoribosyltransferase: PPAT (120752709).
Step 2: 5-Phosphoribosylamine <=> 5'-Phosphoribosylglycinamide. ATP + 5-Phosphoribosylamine + Glycine <=> ADP + Orthophosphate + 5'-Phosphoribosylglycinamide (R04144, EC 6.3.4.13). Catalysed by phosphoribosylamine--glycine ligase / phosphoribosylglycinamide formyltransferase / phosphoribosylformylglycinamidine cyclo-ligase: 120748479, GART (120748480).
Step 3: 5'-Phosphoribosylglycinamide <=> 5'-Phosphoribosyl-N-formylglycinamide. 10-Formyltetrahydrofolate + 5'-Phosphoribosylglycinamide <=> Tetrahydrofolate + 5'-Phosphoribosyl-N-formylglycinamide (R04325, EC 2.1.2.2). Catalysed by phosphoribosylamine--glycine ligase / phosphoribosylglycinamide formyltransferase / phosphoribosylformylglycinamidine cyclo-ligase: 120748479, GART.
Step 4: 5'-Phosphoribosyl-N-formylglycinamide <=> 2-(Formamido)-N1-(5'-phosphoribosyl)acetamidine. Reaction R04463. No gene is listed for this step.
Step 5: 2-(Formamido)-N1-(5'-phosphoribosyl)acetamidine <=> Aminoimidazole ribotide. ATP + 2-(Formamido)-N1-(5'-phosphoribosyl)acetamidine <=> ADP + Orthophosphate + Aminoimidazole ribotide (R04208, EC 6.3.3.1). Catalysed by phosphoribosylamine--glycine ligase / phosphoribosylglycinamide formyltransferase / phosphoribosylformylglycinamidine cyclo-ligase: 120748479, GART.
Step 6: Aminoimidazole ribotide <=> 5-Carboxyamino-1-(5-phospho-D-ribosyl)imidazole. Reaction R07404. No gene is listed for this step.
Step 7: 5-Carboxyamino-1-(5-phospho-D-ribosyl)imidazole <=> 1-(5-Phospho-D-ribosyl)-5-amino-4-imidazolecarboxylate. Reaction R07405. No gene is listed for this step.
- Alternative to steps 6-7: Aminoimidazole ribotide <=> 1-(5-Phospho-D-ribosyl)-5-amino-4-imidazolecarboxylate. 1-(5-Phospho-D-ribosyl)-5-amino-4-imidazolecarboxylate <=> Aminoimidazole ribotide + CO2 (R04209, EC 4.1.1.21). Catalysed by phosphoribosylaminoimidazole carboxylase / phosphoribosylaminoimidazole-succinocarboxamide synthase: PAICS (120752708).
Step 8: 1-(5-Phospho-D-ribosyl)-5-amino-4-imidazolecarboxylate <=> 1-(5'-Phosphoribosyl)-5-amino-4-(N-succinocarboxamide)-imidazole. ATP + 1-(5-Phospho-D-ribosyl)-5-amino-4-imidazolecarboxylate + L-Aspartate <=> ADP + Orthophosphate + 1-(5'-Phosphoribosyl)-5-amino-4-(N-succinocarboxamide)-imidazole (R04591, EC 6.3.2.6). Catalysed by phosphoribosylaminoimidazole carboxylase / phosphoribosylaminoimidazole-succinocarboxamide synthase: PAICS.
Step 9: 1-(5'-Phosphoribosyl)-5-amino-4-(N-succinocarboxamide)-imidazole <=> 1-(5'-Phosphoribosyl)-5-amino-4-imidazolecarboxamide. 1-(5'-Phosphoribosyl)-5-amino-4-(N-succinocarboxamide)-imidazole <=> Fumarate + 1-(5'-Phosphoribosyl)-5-amino-4-imidazolecarboxamide (R04559, EC 4.3.2.2). Catalysed by adenylosuccinate lyase: ADSL.
Step 10: 1-(5'-Phosphoribosyl)-5-amino-4-imidazolecarboxamide <=> 1-(5'-Phosphoribosyl)-5-formamido-4-imidazolecarboxamide. 10-Formyltetrahydrofolate + 1-(5'-Phosphoribosyl)-5-amino-4-imidazolecarboxamide <=> Tetrahydrofolate + 1-(5'-Phosphoribosyl)-5-formamido-4-imidazolecarboxamide (R04560, EC 2.1.2.3). Catalysed by phosphoribosylaminoimidazolecarboxamide formyltransferase / IMP cyclohydrolase: ATIC (120755187).
Step 11: 1-(5'-Phosphoribosyl)-5-formamido-4-imidazolecarboxamide <=> IMP. IMP + H2O <=> 1-(5'-Phosphoribosyl)-5-formamido-4-imidazolecarboxamide (R01127, EC 3.5.4.10). Catalysed by phosphoribosylaminoimidazolecarboxamide formyltransferase / IMP cyclohydrolase: ATIC.

Reaction sequence 85 (genes listed for only part of it):
Step 1: D-Ribulose 1,5-bisphosphate <=> 2-Phosphoglycolate + 3-Phospho-D-glycerate. Reaction R03140. No gene is listed for this step.
Step 2: 2-Phosphoglycolate <=> Glycolate. 2-Phosphoglycolate + H2O <=> Glycolate + Orthophosphate (R01334, EC 3.1.3.18). Catalysed by phosphoglycolate phosphatase: PGP (120759911).
Step 3: Glycolate + Oxygen <=> Glyoxylate + Hydrogen peroxide (R00475, EC 1.1.3.15). Catalysed by (S)-2-hydroxy-acid oxidase: HAO2 (120749080), HAO1 (120750396).
Step 4: Hydrogen peroxide => Oxygen. 2 Hydrogen peroxide <=> Oxygen + 2 H2O (R00009, EC 1.11.1.6). Catalysed by catalase: CAT (120753718).
Step 5: From the product of step 3: Glyoxylate + L-Glutamate <=> 2-Oxoglutarate + Glycine. Glycine + 2-Oxoglutarate <=> Glyoxylate + L-Glutamate (R00372, EC 2.6.1.44). Catalysed by alanine-glyoxylate transaminase / (R)-3-amino-2-methylpropionate-pyruvate transaminase: AGXT2 (120765939); alanine-glyoxylate transaminase / serine-glyoxylate transaminase / serine-pyruvate transaminase: AGXT (120757255).
- Alternative to step 5: Glyoxylate <=> Glycine. L-Alanine + Glyoxylate <=> Pyruvate + Glycine (R00369, EC 2.6.1.44). Catalysed by alanine-glyoxylate transaminase / (R)-3-amino-2-methylpropionate-pyruvate transaminase: AGXT2; alanine-glyoxylate transaminase / serine-glyoxylate transaminase / serine-pyruvate transaminase: AGXT.
Step 6: Glycine <=> L-Serine. Reaction R00945 (SHMT1), as in step 1 of reaction sequence 30.
Step 7: L-Serine + Glyoxylate <=> Hydroxypyruvate + Glycine (R00588, EC 2.6.1.45). Catalysed by alanine-glyoxylate transaminase / serine-glyoxylate transaminase / serine-pyruvate transaminase: AGXT.
Step 8: Hydroxypyruvate <=> D-Glycerate. D-Glycerate + NAD+ <=> Hydroxypyruvate + NADH + H+ (R01388, EC 1.1.1.81). Catalysed by glyoxylate/hydroxypyruvate reductase: GRHPR (120765382). Alternatively: D-Glycerate + NADP+ <=> Hydroxypyruvate + NADPH + H+ (R01392, EC 1.1.1.79, 1.1.1.81). Catalysed by glyoxylate/hydroxypyruvate reductase: GRHPR.
Step 9: D-Glycerate <=> 3-Phospho-D-glycerate. Reaction R01514. No gene is listed for this step.
Step 10: From the product of step 7: Glycine <=> Ammonia. Reaction R01221 (GLDC, DLD, AMT, GCSH), as in step 4 of reaction sequence 46.

Reaction sequence 86 (genes listed for only part of it):
Step 1: GTP <=> Formamidopyrimidine nucleoside triphosphate. GTP + H2O <=> Formamidopyrimidine nucleoside triphosphate (R00428, EC 3.5.4.16). Catalysed by GTP cyclohydrolase IA: GCH1 (120754773).
Step 2: Formamidopyrimidine nucleoside triphosphate <=> 2,5-Diaminopyrimidine nucleoside triphosphate. Formamidopyrimidine nucleoside triphosphate + H2O <=> 2,5-Diaminopyrimidine nucleoside triphosphate + Formate (R05046, EC 3.5.4.16). Catalysed by GTP cyclohydrolase IA: GCH1.
Step 3: 2,5-Diaminopyrimidine nucleoside triphosphate <=> 2,5-Diamino-6-(5'-triphosphoryl-3',4'-trihydroxy-2'-oxopentyl)-amino-4-oxopyrimidine (R05048, EC 3.5.4.16). Catalysed by GTP cyclohydrolase IA: GCH1.
Step 4: 2,5-Diamino-6-(5'-triphosphoryl-3',4'-trihydroxy-2'-oxopentyl)-amino-4-oxopyrimidine <=> 7,8-Dihydroneopterin 3'-triphosphate. 7,8-Dihydroneopterin 3'-triphosphate + H2O <=> 2,5-Diamino-6-(5'-triphosphoryl-3',4'-trihydroxy-2'-oxopentyl)-amino-4-oxopyrimidine (R04639, EC 3.5.4.16). Catalysed by GTP cyclohydrolase IA: GCH1.
Step 5: 7,8-Dihydroneopterin 3'-triphosphate <=> Dihydroneopterin phosphate. Reaction R04638. No gene is listed for this step.
Step 6: Dihydroneopterin phosphate <=> 7,8-Dihydroneopterin. Reaction R04621. No gene is listed for this step.
- Alternative to steps 5-6: 7,8-Dihydroneopterin 3'-triphosphate <=> 7,8-Dihydroneopterin. 7,8-Dihydroneopterin 3'-triphosphate + 3 H2O <=> 7,8-Dihydroneopterin + 3 Orthophosphate (R04620, EC 3.1.3.1). Catalysed by alkaline phosphatase: ALPL (120762247).
Step 7: 7,8-Dihydroneopterin <=> 6-(Hydroxymethyl)-7,8-dihydropterin. Reaction R03504. No gene is listed for this step.
Step 8: 6-(Hydroxymethyl)-7,8-dihydropterin <=> 6-Hydroxymethyl-7,8-dihydropterin diphosphate. Reaction R03503. No gene is listed for this step.
Step 9: From the product of step 7: 6-(Hydroxymethyl)-7,8-dihydropterin <=> Dihydropteroate. Reaction R03066. No gene is listed for this step.
Step 10: From the product of step 8: 6-Hydroxymethyl-7,8-dihydropterin diphosphate <=> Dihydropteroate. Reaction R03067. No gene is listed for this step.
Step 11: Dihydropteroate <=> Dihydrofolate. ATP + Dihydropteroate + L-Glutamate <=> ADP + Orthophosphate + Dihydrofolate (R02237, EC 6.3.2.17). Catalysed by folylpolyglutamate synthase: FPGS (120761778).
Step 12: Dihydrofolate <=> Tetrahydrofolate. Tetrahydrofolate + NAD+ <=> Dihydrofolate + NADH + H+ (R00936, EC 1.5.1.3). Catalysed by dihydrofolate reductase: DHFR (120765227). Alternatively: Tetrahydrofolate + NADP+ <=> Dihydrofolate + NADPH + H+ (R00939, EC 1.5.1.3). Catalysed by dihydrofolate reductase: DHFR.

Reaction sequence 87 (genes listed for only part of it):
Step 1: 1-Phosphatidyl-D-myo-inositol <=> (GlcNAc)1 (Ino-P)1. UDP-N-acetyl-D-glucosamine + 1-Phosphatidyl-D-myo-inositol <=> UDP + G00143 (R05916, EC 2.4.1.198). Catalysed by phosphatidylinositol N-acetylglucosaminyltransferase subunit A: PIGA (120749583); phosphatidylinositol N-acetylglucosaminyltransferase subunit H: PIGH (120754099); phosphatidylinositol N-acetylglucosaminyltransferase subunit C: PIGC (120756879); phosphatidylinositol N-acetylglucosaminyltransferase subunit Q: PIGQ (120759747); phosphatidylinositol N-acetylglucosaminyltransferase subunit P: PIGP (120747873); dolichol phosphate-mannose biosynthesis regulatory protein: DPM2 (120761718); phosphatidylinositol N-acetylglucosaminyltransferase subunit Y: PIGY (120752566).
Step 2: (GlcNAc)1 (Ino-P)1 <=> (GlcN)1 (Ino-P)1. G00143 + H2O <=> G00144 + Acetate (R05917, EC 3.5.1.89). Catalysed by N-acetylglucosaminylphosphatidylinositol deacetylase: PIGL (120761379).
Step 3: (GlcN)1 (Ino-P)1 <=> (GlcN)1 (Ino(acyl)-P)1. Reaction R05918. No gene is listed for this step.
Step 4: (GlcN)1 (Ino(acyl)-P)1 <=> (GlcN)1 (Ino(acyl)-P)1 (Man)1. Dolichyl phosphate D-mannose + G00145 <=> Dolichyl phosphate + G00146 (R05919, EC 2.4.1.-). Catalysed by GPI mannosyltransferase 1 subunit M: PIGM (120749848); GPI mannosyltransferase 1 subunit X: PIGX (120757078).
Step 5: (GlcN)1 (Ino(acyl)-P)1 (Man)1 <=> (GlcN)1 (Ino(acyl)-P)1 (Man)2. G00146 + Dolichyl phosphate D-mannose <=> G13128 + Dolichyl phosphate (R12350, EC 2.4.1.-). Catalysed by GPI mannosyltransferase 2: PIGV (120763111).
Step 6: (GlcN)1 (Ino(acyl)-P)1 (Man)2 <=> (GlcN)1 (Ino(acyl)-P)1 (Man)2 (EtN)1 (P)1. G13128 + Phosphatidylethanolamine <=> G00148 + 1,2-Diacyl-sn-glycerol (R12351, EC 2.7.-.-). Catalysed by GPI ethanolamine phosphate transferase 1: PIGN (120756764).
Step 7: (GlcN)1 (Ino(acyl)-P)1 (Man)2 (EtN)1 (P)1 <=> (GlcN)1 (Ino(acyl)-P)1 (Man)3 (EtN)1 (P)1. Dolichyl phosphate D-mannose + G00148 <=> Dolichyl phosphate + G00149 (R05922, EC 2.4.1.-). Catalysed by GPI mannosyltransferase 3: PIGB (120758766).
Step 8: (GlcN)1 (Ino(acyl)-P)1 (Man)3 (EtN)1 (P)1 <=> (GlcN)1 (Ino(acyl)-P)1 (Man)3 (EtN)2 (P)2. Phosphatidylethanolamine + G00149 <=> 1,2-Diacyl-sn-glycerol + G13044 (R08107, EC 2.7.-.-). Catalysed by GPI ethanolamine phosphate transferase 2/3 subunit F: PIGF (120749997); GPI ethanolamine phosphate transferase 3 subunit O: PIGO (120765542).
Step 9: (GlcN)1 (Ino(acyl)-P)1 (Man)3 (EtN)2 (P)2 <=> (GlcN)1 (Ino(acyl)-P)1 (Man)3 (EtN)3 (P)3. Phosphatidylethanolamine + G13044 <=> 1,2-Diacyl-sn-glycerol + G13152 (R12702, EC 2.7.-.-). Catalysed by GPI ethanolamine phosphate transferase 2/3 subunit F: PIGF; ethanolamine phosphate transferase 2 subunit G: PIGG (120765401).

Reaction sequence 88:
Step 1: L-Glutamine <=> Carbamoyl phosphate. 2 ATP + L-Glutamine + HCO3- + H2O <=> 2 ADP + Orthophosphate + L-Glutamate + Carbamoyl phosphate (R00575, EC 6.3.5.5). Catalysed by carbamoyl-phosphate synthase / aspartate carbamoyltransferase / dihydroorotase: CAD (120750298).
Step 2: Carbamoyl phosphate <=> N-Carbamoyl-L-aspartate. Carbamoyl phosphate + L-Aspartate <=> Orthophosphate + N-Carbamoyl-L-aspartate (R01397, EC 2.1.3.2). Catalysed by carbamoyl-phosphate synthase / aspartate carbamoyltransferase / dihydroorotase: CAD.
Step 3: N-Carbamoyl-L-aspartate <=> (S)-Dihydroorotate. (S)-Dihydroorotate + H2O <=> N-Carbamoyl-L-aspartate (R01993, EC 3.5.2.3). Catalysed by carbamoyl-phosphate synthase / aspartate carbamoyltransferase / dihydroorotase: CAD.
Step 4: (S)-Dihydroorotate <=> Orotate. (S)-Dihydroorotate + Quinone <=> Orotate + Hydroquinone (R01868, EC 1.3.5.2). Catalysed by dihydroorotate dehydrogenase: DHODH (120757769).
Step 5: Orotate + 5-Phospho-alpha-D-ribose 1-diphosphate <=> Orotidine 5'-phosphate. Orotidine 5'-phosphate + Diphosphate <=> Orotate + 5-Phospho-alpha-D-ribose 1-diphosphate (R01870, EC 2.4.2.10). Catalysed by uridine monophosphate synthetase: UMPS (120755476).
Step 6: Orotidine 5'-phosphate <=> UMP. Orotidine 5'-phosphate <=> UMP + CO2 (R00965, EC 4.1.1.23). Catalysed by uridine monophosphate synthetase: UMPS.

Reaction sequence 89 (genes listed for only part of it):
Step 1: Propanoyl-CoA <=> Propenoyl-CoA. Electron-transferring flavoprotein + Propanoyl-CoA <=> Reduced electron-transferring flavoprotein + Propenoyl-CoA (R04432, EC 1.3.8.1). Catalysed by butyryl-CoA dehydrogenase: ACADS. Alternatively: Propanoyl-CoA + Oxygen <=> Propenoyl-CoA + Hydrogen peroxide (R12356, EC 1.3.3.6). Catalysed by acyl-CoA oxidase: ACOX3, ACOX1.
Step 2: Propenoyl-CoA <=> 3-Hydroxypropionyl-CoA. 3-Hydroxypropionyl-CoA <=> Propenoyl-CoA + H2O (R03045, EC 4.2.1.17). Catalysed by enoyl-CoA hydratase: ECHS1; enoyl-CoA hydratase / 3-hydroxyacyl-CoA dehydrogenase / 3,2-trans-enoyl-CoA isomerase: EHHADH; enoyl-CoA hydratase / long-chain 3-hydroxyacyl-CoA dehydrogenase: HADHA.
Step 3: 3-Hydroxypropionyl-CoA <=> 3-Hydroxypropanoate. 3-Hydroxypropanoate + CoA <=> 3-Hydroxypropionyl-CoA + H2O (R03158, EC 3.1.2.4). Catalysed by 3-hydroxyisobutyryl-CoA hydrolase: HIBCH (120754989).
Step 4: 3-Hydroxypropanoate <=> 3-Oxopropanoate. Reaction R01608. No gene is listed for this step.
Step 5: 3-Oxopropanoate <=> Acetyl-CoA. 3-Oxopropanoate + CoA + NAD+ <=> Acetyl-CoA + CO2 + NADH + H+ (R00705, EC 1.2.1.18, 1.2.1.27). Catalysed by malonate-semialdehyde dehydrogenase (acetylating) / methylmalonate-semialdehyde dehydrogenase: ALDH6A1 (120754373). Alternatively: 3-Oxopropanoate + CoA + NADP+ <=> Acetyl-CoA + CO2 + NADPH + H+ (R00706, EC 1.2.1.18). Catalysed by malonate-semialdehyde dehydrogenase (acetylating) / methylmalonate-semialdehyde dehydrogenase: ALDH6A1.

Reaction sequence 90 (genes listed for only part of it):
Step 1: Acetyl-CoA <=> Acetoacetyl-CoA. Reaction R00238 (ACAT2, ACAT1, ACAA2, HADHB, ACAA1), as in step 28 of reaction sequence 2.
Step 2: Acetoacetyl-CoA + Acetyl-CoA <=> (S)-3-Hydroxy-3-methylglutaryl-CoA. (S)-3-Hydroxy-3-methylglutaryl-CoA + CoA <=> Acetyl-CoA + H2O + Acetoacetyl-CoA (R01978, EC 2.3.3.10). Catalysed by hydroxymethylglutaryl-CoA synthase: HMGCS2 (120756416), HMGCS1 (120766002).
Step 3: (S)-3-Hydroxy-3-methylglutaryl-CoA <=> (R)-Mevalonate. (R)-Mevalonate + CoA + 2 NADP+ <=> (S)-3-Hydroxy-3-methylglutaryl-CoA + 2 NADPH + 2 H+ (R02082, EC 1.1.1.34). Catalysed by hydroxymethylglutaryl-CoA reductase (NADPH): HMGCR (120765481).
Step 4: (R)-Mevalonate <=> (R)-5-Phosphomevalonate. ATP + (R)-Mevalonate <=> ADP + (R)-5-Phosphomevalonate (R02245, EC 2.7.1.36). Catalysed by mevalonate kinase: MVK (120760704).
Step 5: (R)-5-Phosphomevalonate <=> (R)-5-Diphosphomevalonate. Reaction R03245. No gene is listed for this step.
Step 6: (R)-5-Diphosphomevalonate <=> Isopentenyl diphosphate. ATP + (R)-5-Diphosphomevalonate <=> ADP + Orthophosphate + Isopentenyl diphosphate + CO2 (R01121, EC 4.1.1.33). Catalysed by diphosphomevalonate decarboxylase: MVD (120757758).
Step 7: Isopentenyl diphosphate <=> Dimethylallyl diphosphate (R01123, EC 5.3.3.2). Catalysed by isopentenyl-diphosphate Delta-isomerase: IDI1 (120750883).

Reaction sequence 91 (genes listed for only part of it):
Step 1: L-Glutamyl-tRNA(Glu) <=> (S)-4-Amino-5-oxopentanoate. Reaction R04109. No gene is listed for this step.
Step 2: (S)-4-Amino-5-oxopentanoate <=> 5-Aminolevulinate. Reaction R02272. No gene is listed for this step.
Step 3: 5-Aminolevulinate <=> Porphobilinogen. Reaction R00036 (ALAD), as in step 2 of reaction sequence 18.
Step 4: Porphobilinogen <=> Hydroxymethylbilane. Reaction R00084 (HMBS), as in step 3 of reaction sequence 18.
Step 5: Hydroxymethylbilane <=> Uroporphyrinogen III. Reaction R03165 (UROS), as in step 4 of reaction sequence 18.
Step 6: Uroporphyrinogen III <=> Coproporphyrinogen III. Reaction R03197 (UROD), as in step 5 of reaction sequence 18.
Step 7: Coproporphyrinogen III <=> Coproporphyrin III. Coproporphyrinogen III + 3 Oxygen <=> Coproporphyrin III + 3 Hydrogen peroxide (R04178, EC 1.3.3.15). Catalysed by protoporphyrinogen/coproporphyrinogen III oxidase: PPOX.
Step 8: Coproporphyrin III <=> Fe-coproporphyrin III. Fe-coproporphyrin III + 2 H+ <=> Coproporphyrin III + Fe2+ (R11329, EC 4.99.1.9). Catalysed by protoporphyrin/coproporphyrin ferrochelatase: FECH.
Step 9: Fe-coproporphyrin III <=> Heme. Reaction R11522. No gene is listed for this step.

Reaction sequence 92 (genes listed for only part of it):
Step 1: [Protein]-L-serine + UDP-N-acetyl-D-galactosamine <=> Tn antigen. UDP-N-acetyl-D-galactosamine + [Protein]-L-serine <=> UDP + Tn antigen (R05907, EC 2.4.1.41). Catalysed by polypeptide N-acetylgalactosaminyltransferase: GALNT1 (120748610), GALNT14 (120750849), GALNT2 (120751028), GALNT4 (120751854), GALNTL6 (120753263), GALNT7 (120753424), GALNT12 (120753857), GALNT18 (120754303), GALNT16 (120754449), GALNT3 (120755012), GALNT5 (120755106), GALNT13 (120755403), GALNT11 (120757375), GALNT10 (120759184), GALNT9 (120760591), GALNT17 (120761344), GALNT15 (120762935), GALNT6 (120764698).
Step 2: Tn antigen <=> Thomsen-Friedenreich antigen. UDP-D-galactose + Tn antigen <=> UDP + Thomsen-Friedenreich antigen (R05908, EC 2.4.1.122). Catalysed by glycoprotein-N-acetylgalactosamine 3-beta-galactosyltransferase: C1GALT1 (120748972); C1GALT1-specific chaperone 1: C1GALT1C1 (120765102).
Step 3: Thomsen-Friedenreich antigen <=> (Gal)1 (GalNAc)1 (GlcNAc)1 (Ser/Thr)1. UDP-N-acetyl-D-glucosamine + Thomsen-Friedenreich antigen <=> UDP + G00025 (R05912, EC 2.4.1.102). Catalysed by beta-1,3-galactosyl-O-glycosyl-glycoprotein beta-1,6-N-acetylglucosaminyltransferase: GCNT1 (120765395); N-acetylglucosaminyltransferase 3, mucin type: GCNT3 (120758800); beta-1,6-N-acetylglucosaminyltransferase 4: GCNT4 (120765969).
Step 4: From the product of step 1: Tn antigen <=> (GalNAc)1 (GlcNAc)1 (Ser/Thr)1. Reaction R05909. No gene is listed for this step.
Step 5: (GalNAc)1 (GlcNAc)1 (Ser/Thr)1 <=> (GalNAc)1 (GlcNAc)2 (Ser/Thr)1. UDP-N-acetyl-D-glucosamine + G00028 <=> UDP + G00029 (R05915, EC 2.4.1.148). Catalysed by N-acetylglucosaminyltransferase 3, mucin type: GCNT3.
Step 6: From the product of step 1: Tn antigen <=> (GalNAc)1 (GlcNAc)1 (Ser/Thr)1. UDP-N-acetyl-D-glucosamine + Tn antigen <=> UDP + G00031 (R05910, EC 2.4.1.102). Catalysed by beta-1,3-galactosyl-O-glycosyl-glycoprotein beta-1,6-N-acetylglucosaminyltransferase: GCNT1.

Name of this pathway: Metabolic pathways - Hirundo rustica (Barn swallow)
KEGG pathway hrt01100
